Purine synthesis in Blautia nov ERR2230075
Subsystem of AGORA2 Blautia nov ERR2230075, a genome-scale metabolic model of Blautia nov ERR2230075, version 2.01. It holds 11 reactions and 10 genes.

1. adenylsuccinate lyase (ADSL1r), EC 4.3.2.2
   N6-(1,2-Dicarboxyethyl)-AMP ⇌ AMP + Fumarate  (cytosol)
   Genes: ERR2230075.contigs.RAST.CDS.2908

2. adenylosuccinate lyase (ADSL2r), EC 4.3.2.2
   (S)-2-[5-Amino-1-(5-phospho-D-ribosyl)imidazole-4-carboxamido]succinate ⇌ 5-Amino-1-(5-Phospho-D-ribosyl)imidazole-4-carboxamide + Fumarate  (cytosol)
   Genes: ERR2230075.contigs.RAST.CDS.2908

3. Phosphoribosylaminoimidazolecarboxamide Formyltransferase (AICART), EC 2.1.2.3
   10-Formyltetrahydrofolate + 5-Amino-1-(5-Phospho-D-ribosyl)imidazole-4-carboxamide ⇌ 5-Formamido-1-(5-phospho-D-ribosyl)imidazole-4-carboxamide + 5,6,7,8-Tetrahydrofolate  (cytosol)
   Genes: ERR2230075.contigs.RAST.CDS.2783 and ERR2230075.contigs.RAST.CDS.2783

4. IMP Cyclohydrolase (IMPC), EC 2.1.2.3, 3.5.4.10
   H2O + IMP ⇌ 5-Formamido-1-(5-phospho-D-ribosyl)imidazole-4-carboxamide  (cytosol)
   Genes: ERR2230075.contigs.RAST.CDS.2783 and ERR2230075.contigs.RAST.CDS.2783

5. Glutamine Phosphoribosyldiphosphate Amidotransferase (GLUPRT), EC 2.4.2.14
   L-glutamine + H2O + 5-Phospho-alpha-D-ribose 1-diphosphate → L-glutamate + Diphosphate + 5-Phospho-beta-D-ribosylamine  (cytosol)
   Genes: ERR2230075.contigs.RAST.CDS.3188 or ERR2230075.contigs.RAST.CDS.2769

6. phosphoribosylglycinamide synthetase (PRAGS), EC 6.3.4.13
   ATP + Glycine + 5-Phospho-beta-D-ribosylamine → ADP + N1-(5-Phospho-D-ribosyl)glycinamide + H+ + phosphate  (cytosol)
   Genes: ERR2230075.contigs.RAST.CDS.117

7. phosphoribosylglycinamide formyltransferase, irreversible (GARFTi), EC 2.1.2.2
   10-Formyltetrahydrofolate + N1-(5-Phospho-D-ribosyl)glycinamide → N2-Formyl-N1-(5-phospho-D-ribosyl)glycinamide + H+ + 5,6,7,8-Tetrahydrofolate  (cytosol)
   Genes: ERR2230075.contigs.RAST.CDS.118

8. Phosphoribosylformylglycinamidine Synthase (PRFGS), EC 6.3.5.3
   ATP + N2-Formyl-N1-(5-phospho-D-ribosyl)glycinamide + L-glutamine + H2O → ADP + 2-(Formamido)-N1-(5-phospho-D-ribosyl)acetamidine + L-glutamate + H+ + phosphate  (cytosol)
   Genes: ERR2230075.contigs.RAST.CDS.465 and unknown gene and ERR2230075.contigs.RAST.CDS.465

9. phosphoribosylaminoimidazole synthase (PRAIS), EC 6.3.3.1
   ATP + 2-(Formamido)-N1-(5-phospho-D-ribosyl)acetamidine → ADP + 5-amino-1-(5-phospho-D-ribosyl)imidazole + 2 H+ + phosphate  (cytosol)
   Genes: ERR2230075.contigs.RAST.CDS.119

10. Phosphoribosylaminoimidazole carboxylase (AIRC4), EC 4.1.1.21
   5-amino-1-(5-phospho-D-ribosyl)imidazole + ATP + Bicarbonate → 5-amino-1-(5-phospho-D-ribosyl)imidazole-4-carboxylate + ADP + H+ + phosphate  (cytosol)
   Genes: unknown gene and ERR2230075.contigs.RAST.CDS.120

11. phosphoribosylaminoimidazolesuccinocarboxamide synthase (PRASCSi), EC 6.3.2.6
   5-amino-1-(5-phospho-D-ribosyl)imidazole-4-carboxylate + L-aspartate + ATP → (S)-2-[5-Amino-1-(5-phospho-D-ribosyl)imidazole-4-carboxamido]succinate + ADP + H+ + phosphate  (cytosol)
   Genes: ERR2230075.contigs.RAST.CDS.3311